Biosynthesis of Siderophore Group Nonribosomal Peptides (SMP0377941)

Organism: Escherichia coli (strain K12)
Category: Metabolite Pathway / Metabolic
Propagated by homology from SMP0000783

Summary:
2,3-Dihydroxybenzoate is created from chorismate through isochorismate and 2,3-dihydroxy-2,3-dihydrobenzoate. The biosynthesis of 2,3-dihydroxybenzoate starts from chorismate being converted into isochorismate through isochorismate synthase entC. The N-terminal isochorismate lyase domain of EntB adds hydrogen to the pyruvate group of isochorismate to create 2,3-dihydro-2,3-dihydroxybenzoate. this latter compound to 2,3-dihydroxybenzoate is then converted by the catalyzation of EntA dehydrogenase. This compound then interacts with L-serine and ATP through the enterobactin synthase protein complex resulting in the production of enterobactin. Enterobactin is exported into the periplasmic space through the enterobactin exporter entS. Enterobactin is then exported into the environment through the outer membrane protein TolC. In the environment, enterobactin reacts with iron to produce ferric enterobactin. It is then imported into the periplasmic space through a ferric enterobactin outer membrane transport complex. Ferric enterobactin continues it's journey and enters the cytoplasm via a ferric enterobactin ABC transporter. Once inside the cytoplasm, ferric enterobactin spontaneously releases the iron ion from the enterobactin. Alternatively, it can react with water through an enterochelin esterase resulting in the release of 2,3-dihydroxybenzoylserine, Fe3+, and hydrogen ions.